tarmodcandida (hongzhonglu/AlphaGEM): Methylglyoxal metabolism
Organism: Saccharomyces cerevisiae S288C
6 reactions and 1 gene.

1. Putative aryl-alcohol dehydrogenase AAD3 (EC 1.1.1.-) (r_4175)
   NAD + 3-chlorobenzyl alcohol ⇌ H+ + NADH + 3-chlorobenzaldehyde  (cytosol)
   Genes: A0A1D8PDE2
   Note: added after new annotation (PR #142)

2. Putative aryl-alcohol dehydrogenase AAD3 (EC 1.1.1.-) (r_4176)
   NAD + 3-hydroxybenzyl alcohol ⇌ H+ + NADH + 3-hydroxybenzaldehyde  (cytosol)
   Genes: A0A1D8PDE2
   Note: added after new annotation (PR #142)

3. Putative aryl-alcohol dehydrogenase AAD3 (EC 1.1.1.-) (r_4177)
   NAD + 3-methylbenzyl alcohol ⇌ H+ + NADH + 3-methylbenzaldehyde  (cytosol)
   Genes: A0A1D8PDE2
   Note: added after new annotation (PR #142)

4. Putative aryl-alcohol dehydrogenase AAD3 (EC 1.1.1.-) (r_4178)
   NAD + 4-isopropylbenzyl alcohol ⇌ H+ + NADH + p-cumic aldehyde  (cytosol)
   Genes: A0A1D8PDE2
   Note: added after new annotation (PR #142)

5. Putative aryl-alcohol dehydrogenase AAD3 (EC 1.1.1.-) (r_4179)
   NAD + 4-methylbenzyl alcohol ⇌ H+ + NADH + 4-methylbenzaldehyde  (cytosol)
   Genes: A0A1D8PDE2
   Note: added after new annotation (PR #142)

6. Benzyl alcohol:NAD+ oxidoreductase (r_4180), EC 1.1.1.-
   NAD + benzyl alcohol ⇌ H+ + NADH + benzaldehyde  (cytosol)
   Genes: A0A1D8PDE2
   Note: added after new annotation (PR #142)